One subsystem of SRR9274983.asm1 (Gibbons-Lab/2021_microbiome_course_data), a genome-scale metabolic model of an organism or community that the file does not name: 3 reactions and 2 genes.
The model file names no subsystems; reactions are grouped by the subsystem or pathway that their identifiers have in BiGG, VMH, KEGG or MetaCyc, so a group may be only a fragment of its pathway.

1. 3-Aminopropanoate 2-oxoglutarate aminotransferase
   2-Oxoglutarate + Beta-Alanine <-> L-Glutamate + Malonate semialdehyde  (cytosol)
   Genes: k141_64_4

2. MSADC
   H+ + Malonate semialdehyde <-> Acetaldehyde + CO2  (cytosol)

3. Aspartate 4-decarboxylase, EC 4.1.1.12
   L-Aspartate + H+ -> L-Alanine + CO2  (cytosol)
   Genes: k141_108_48
   Rhea 12621, 12622; KEGG R00397; MetaNetX MNXR96078

Subsystem: Alanine, aspartate and glutamate metabolism